AGORA2 Bacillus cereus str Schrouff: Vitamin B12 metabolism
Organism: Bacillus cereus str Schrouff
12 reactions and 10 genes.

1. Cobinamide adenyltransferase, EC 2.5.1.17
   ATP + Cobinamide + H+ <-> Adenosyl cobinamide + triphosphate(5-)  (cytosol)
   MetaNetX MNXR81868

2. Adenosyl cobinamide kinase, EC 2.7.1.156
   Adenosyl cobinamide + ATP -> Adenosyl cobinamide phosphate + ADP + H+  (cytosol)
   MetaNetX MNXR81559

3. Adenosyl cobinamide phosphate guanyltransferase, EC 2.7.1.156
   Adenosyl cobinamide phosphate + GTP + H+ -> Adenosine-GDP-cobinamide + Diphosphate  (cytosol)
   MetaNetX MNXR356

4. Adenosylcobalamin 5-phosphate synthase, EC 3.1.3.73
   Adenosine-GDP-cobinamide + N1-(alpha-D-ribosyl)-5,6-dimethylbenzimidazole -> Adenosylcobalamin + GMP + H+  (cytosol)
   MetaNetX MNXR81563

5. precorrin-5 C1-methyltransferase, EC 2.1.1.-
   S-Adenosyl-L-methionine + cobalt-precorrin 5 + H2O -> Acetaldehyde + S-Adenosyl-L-homocysteine + cobalt-precorrin 6 + H+  (cytosol)
   Genes: WP_000444387.1 or IAW_RS18295
   MetaNetX MNXR68569

6. S adenosyl L methionine precorrin 1 C methyltransferase
   S-Adenosyl-L-methionine + Precorrin 1 <-> S-Adenosyl-L-homocysteine + dihydrosirohydrochlorin  (cytosol)
   Genes: IAW_RS14090 or IAW_RS17250
   MetaNetX MNXR6043

7. S adenosyl L methionine uroporphyrinogen III C methyltransferase
   S-Adenosyl-L-methionine + Uroporphyrinogen III <-> S-Adenosyl-L-homocysteine + H+ + Precorrin 1  (cytosol)
   Genes: IAW_RS17250 or IAW_RS14090
   MetaNetX MNXR5475

8. sirohydrochlorin dehydrogenase (NAD), EC 1.3.1.76, 2.1.1.107
   dihydrosirohydrochlorin + NAD+ -> H+ + NADH + sirohydrochlorin  (cytosol)
   Genes: 718221.3.2871_2.peg or 718221.3.2873_1.peg or 718221.3.3523_1.peg or 718221.3.3525_2.peg
   MetaNetX MNXR69898

9. sirohydrochlorin ferrochelatase, EC 2.1.1.107, 1.3.1.76, 4.99.1.4
   Fe2+ + sirohydrochlorin -> 3 H+ + Siroheme  (cytosol)
   MetaNetX MNXR69900

10. Oxygen Independent coproporphyrinogen-III oxidase, EC 1.3.99.22
   2 S-Adenosyl-L-methionine + Coproporphyrinogen III -> 2 CO2 + 2 5-Deoxyadenosine + 2 L-methionine + Protoporphyrinogen IX  (cytosol)
   Genes: IAW_RS19885
   MetaNetX MNXR1273

11. cob(I)yrinic acid a,c-diamide adenosyltransferase, EC 2.5.1.17
   ATP + Cob(I)yrinate a,c diamide + H+ -> Adenosyl cobyrinate diamide + triphosphate(5-)  (cytosol)
   Genes: 718221.3.3474_30.peg
   MetaNetX MNXR82082

12. alpha-ribazole 5-phosphate phosphatase, EC 3.1.3.-
   N1-(5-Phospho-alpha-D-ribosyl)-5,6-dimethylbenzimidazole + H2O -> phosphate + N1-(alpha-D-ribosyl)-5,6-dimethylbenzimidazole  (cytosol)
   MetaNetX MNXR4671

Genes: WP_000444387.1, IAW_RS18295, IAW_RS19885, 718221.3.3474_30.peg, IAW_RS14090, IAW_RS17250, 718221.3.2871_2.peg, 718221.3.2873_1.peg, 718221.3.3523_1.peg, 718221.3.3525_2.peg